A KEGG organism pathway
Organism: Agaricus bisporus var. bisporus H97 (Eukaryotes > Fungi > Basidiomycetes > Agaricomycetes)
Projected from a reference pathway through KEGG orthologs, so not all of it need apply to this organism.

[Reaction sequence 1]
1. Triacylglycerol => 1,2-Diacyl-sn-glycerol. Triacylglycerol + H2O <=> 1,2-Diacyl-sn-glycerol + Fatty acid (R02250, EC 3.1.1.3). Catalysed by triacylglycerol lipase: AGABI2DRAFT_186349 (AGABI2DRAFT186349), AGABI2DRAFT_62511 (AGABI2DRAFT62511); lipase ATG15: AGABI2DRAFT_64136 (AGABI2DRAFT64136), AGABI2DRAFT_116245 (AGABI2DRAFT116245), AGABI2DRAFT_115822 (AGABI2DRAFT115822).
2. 1,2-Diacyl-sn-glycerol => 1-Acylglycerol. 1,2-Diacyl-sn-glycerol + H2O <=> 1-Acylglycerol + Fatty acid (R02687, EC 3.1.1.3). Catalysed by triacylglycerol lipase: AGABI2DRAFT_186349, AGABI2DRAFT_62511; lipase ATG15: AGABI2DRAFT_64136, AGABI2DRAFT_116245, AGABI2DRAFT_115822.
3. 1-Acylglycerol => Glycerol. 1-Acylglycerol + H2O <=> Glycerol + Fatty acid (R01351, EC 3.1.1.23). Catalysed by acylglycerol lipase: AGABI2DRAFT_205013 (AGABI2DRAFT205013).

[Reaction sequence 2 (genes listed for only part of it)]
1. sn-Glycerol 3-phosphate => 1-Acyl-sn-glycerol 3-phosphate. sn-Glycerol 3-phosphate + Acyl-CoA <=> 1-Acyl-sn-glycerol 3-phosphate + CoA (R00851, EC 2.3.1.15). Catalysed by glycerol-3-phosphate O-acyltransferase / dihydroxyacetone phosphate acyltransferase: AGABI2DRAFT_64815 (AGABI2DRAFT64815), AGABI2DRAFT_117770 (AGABI2DRAFT117770), AGABI2DRAFT_228041 (AGABI2DRAFT228041), AGABI2DRAFT_192602 (AGABI2DRAFT192602).
2. 1-Acyl-sn-glycerol 3-phosphate => Phosphatidate. Phosphatidate + CoA <=> 1-Acyl-sn-glycerol 3-phosphate + Acyl-CoA (R02241, EC 2.3.1.51). Catalysed by lysophosphatidate acyltransferase: AGABI2DRAFT_154320 (AGABI2DRAFT154320); lysophospholipid acyltransferase: AGABI2DRAFT_203434 (AGABI2DRAFT203434).
3. Phosphatidate => 1,2-Diacyl-sn-glycerol. Phosphatidate + H2O <=> 1,2-Diacyl-sn-glycerol + Orthophosphate (R02239, EC 3.1.3.4). Catalysed by phosphatidate phosphatase LPIN: AGABI2DRAFT_181261 (AGABI2DRAFT181261); diacylglycerol diphosphate phosphatase / phosphatidate phosphatase: AGABI2DRAFT_200181 (AGABI2DRAFT200181), AGABI2DRAFT_205847 (AGABI2DRAFT205847).
4. 1,2-Diacyl-sn-glycerol => Triacylglycerol. Reaction R02251. No gene is listed for this step.

[Further reactions]
  Glycerol => sn-Glycerol 3-phosphate. ATP + Glycerol <=> ADP + sn-Glycerol 3-phosphate (R00847, EC 2.7.1.30). Catalysed by glycerol kinase: AGABI2DRAFT_185889 (AGABI2DRAFT185889).
  Digalactosyl-diacylglycerol => 1,2-Diacyl-3-beta-D-galactosyl-sn-glycerol. Digalactosyl-diacylglycerol + H2O <=> 1,2-Diacyl-3-beta-D-galactosyl-sn-glycerol + D-Galactose (R04470, EC 3.2.1.22). Catalysed by alpha-galactosidase: AGABI2DRAFT_194078 (AGABI2DRAFT194078), AGABI2DRAFT_228269 (AGABI2DRAFT228269), AGABI2DRAFT_70106 (AGABI2DRAFT70106), AGABI2DRAFT_144304 (AGABI2DRAFT144304).
  1,2-Diacyl-sn-glycerol => Triacylglycerol. Phospholipid + 1,2-Diacyl-sn-glycerol <=> Lysophospholipid + Triacylglycerol (R05333, EC 2.3.1.158). Catalysed by phospholipid:diacylglycerol acyltransferase: AGABI2DRAFT_204119 (AGABI2DRAFT204119).
  Glycerone => Glycerone phosphate. ATP + Glycerone <=> ADP + Glycerone phosphate (R01011, EC 2.7.1.29). Catalysed by triose/dihydroxyacetone kinase / FAD-AMP lyase (cyclizing): AGABI2DRAFT_222826 (AGABI2DRAFT222826).
  D-Glyceraldehyde <=> D-Glycerate. D-Glyceraldehyde + NAD+ + H2O <=> D-Glycerate + NADH + H+ (R01752, EC 1.2.1.3). Catalysed by aldehyde dehydrogenase (NAD+): AGABI2DRAFT_73831 (AGABI2DRAFT73831), AGABI2DRAFT_196116 (AGABI2DRAFT196116), AGABI2DRAFT_71215 (AGABI2DRAFT71215), AGABI2DRAFT_196129 (AGABI2DRAFT196129), AGABI2DRAFT_123293 (AGABI2DRAFT123293), AGABI2DRAFT_181641 (AGABI2DRAFT181641), AGABI2DRAFT_212840 (AGABI2DRAFT212840), AGABI2DRAFT_196132 (AGABI2DRAFT196132), AGABI2DRAFT_135276 (AGABI2DRAFT135276), AGABI2DRAFT_195248 (AGABI2DRAFT195248), AGABI2DRAFT_188299 (AGABI2DRAFT188299), AGABI2DRAFT_79306 (AGABI2DRAFT79306), AGABI2DRAFT_148348 (AGABI2DRAFT148348), AGABI2DRAFT_73468 (AGABI2DRAFT73468); aldehyde dehydrogenase family 7 member A1: AGABI2DRAFT_194900 (AGABI2DRAFT194900).
  D-Glycerate => 3-Phospho-D-glycerate. ATP + D-Glycerate <=> ADP + 3-Phospho-D-glycerate (R01514, EC 2.7.1.31). Catalysed by D-glycerate 3-kinase: AGABI2DRAFT_185525 (AGABI2DRAFT185525).
  Glycerol <=> Glycerone. Glycerol + NADP+ <=> Glycerone + NADPH + H+ (R01039, EC 1.1.1.156). Catalysed by glycerol 2-dehydrogenase (NADP+): AGABI2DRAFT_194338 (AGABI2DRAFT194338), AGABI2DRAFT_195333 (AGABI2DRAFT195333).

This pathway is Glycerolipid metabolism - Agaricus bisporus var. bisporus H97.
KEGG pathway abv00561
Class: Metabolism > Lipid metabolism

[Modules complete in this genome]
  Acylglycerol degradation (M00098)
